One subsystem of SRR9274972.asm1 (Gibbons-Lab/2021_microbiome_course_data), a genome-scale metabolic model of an organism or community that the file does not name: 5 reactions and 3 genes.
The model file names no subsystems; reactions are grouped by the subsystem or pathway that their identifiers have in BiGG, VMH, KEGG or MetaCyc, so a group may be only a fragment of its pathway.

- Folate + H+ + NADH => 7,8-Dihydrofolate + NAD+ in the cytosol. Dihydrofolate:NAD+ oxidoreductase (EC 1.5.1.3), encoded by k141_12_247. KEGG R02235; MetaNetX MNXR97399.
- Dihydroneopterin => 2 Amino 4 hydroxy 6 hydroxymethyl 7 8 dihydropteridine + Glycolaldehyde in the cytosol. Dihydroneopterin aldolase, encoded by k141_12_224. MetaNetX MNXR138235.
- 2 Amino 4 hydroxy 6 hydroxymethyl 7 8 dihydropteridine + 4-Aminobenzoate => Dihydropteroate + H2O in the cytosol. Dihydropteroate synthase, encoded by k141_12_225. MetaNetX MNXR142732.
- Folate + 2 H+ + 2 NADH => 2 NAD+ + 5,6,7,8-Tetrahydrofolate in the cytosol. 5,6,7,8-Tetrahydrofolate:NAD+ oxidoreductase (EC 1.5.1.3), encoded by k141_12_247. KEGG R00937; MetaNetX MNXR104809.
- Folate + 2 H+ + 2 NADPH => 2 NADP+ + 5,6,7,8-Tetrahydrofolate in the cytosol. 5,6,7,8-Tetrahydrofolate:NADP+ oxidoreductase (EC 1.5.1.3), encoded by k141_12_247. KEGG R00940; MetaNetX MNXR104810.

Genes: k141_12_247, k141_12_224, k141_12_225

Subsystem: Folate biosynthesis